. (ModelSEED/MicrobiomeNotebooks): genome-scale metabolic model of Alistipes indistinctus YIT 12060
File Alistipes-indistinctus-YIT-12060-DSM-22520-MAF-2 in the GitHub repository ModelSEED/MicrobiomeNotebooks.

The model has 1130 reactions, 1119 metabolites and 625 genes. Metabolites by compartment: cytosol 1047, extracellular 72.
The model file names no subsystems; reactions are grouped by the subsystem or pathway that their identifiers have in BiGG, VMH, KEGG or MetaCyc, so a group may be only a fragment of its pathway.

Subsystems (reactions, genes):
- Reactions with no subsystem: 297, 179
- Transport: 83, 73
- Exchange and demand reactions: 77, 0
- Purine metabolism: 58, 35
- Pyrimidine metabolism: 49, 28
- Fatty acid biosynthesis: 34, 13
- Glycine, serine and threonine metabolism: 23, 24
- Arginine and proline metabolism: 19, 14
- Galactose metabolism: 19, 18
- Phenylalanine, tyrosine and tryptophan biosynthesis: 19, 18
- Glycolysis / Gluconeogenesis: 16, 19
- Alanine, aspartate and glutamate metabolism: 16, 24
- Lipopolysaccharide biosynthesis: 16, 15
- Lysine biosynthesis: 16, 11
- Folate biosynthesis: 15, 14
- Nicotinate and nicotinamide metabolism: 15, 14
- Pantothenate and CoA biosynthesis: 14, 8
- Pentose and glucuronate interconversions: 14, 14
- Valine, leucine and isoleucine biosynthesis: 14, 9
- Pentose phosphate pathway: 14, 12
- Cysteine and methionine metabolism: 13, 13
- Methane metabolism: 13, 4
- Citrate cycle (TCA cycle): 12, 12
- Histidine metabolism: 11, 10
- Terpenoid backbone biosynthesis: 11, 6
- Amino sugar and nucleotide sugar metabolism: 10, 9
- Fructose and mannose metabolism: 10, 8
- Glycerophospholipid metabolism: 10, 3
- Riboflavin metabolism: 9, 5
- Porphyrin and chlorophyll metabolism: 9, 3
- Streptomycin biosynthesis: 8, 14
- Fatty Acid Degradation: 8, 1
- One carbon pool by folate: 8, 5
- biotin biosynthesis I: 8, 5
- Vitamin B6 metabolism: 7, 7
- Thiamine metabolism: 7, 7
- Peptidoglycan biosynthesis: 6, 5
- Starch and sucrose metabolism: 6, 12
- Valine, leucine and isoleucine degradation: 6, 6
- Propanoate metabolism: 6, 7
- Biotin metabolism: 6, 5
- methanofuran biosynthesis: 6, 0
- Pyruvate metabolism: 4, 3
- Ubiquinone and other terpenoid-quinone biosynthesis: 4, 7
- archaetidylserine and archaetidylethanolamine biosynthesis: 4, 0
- superpathway of chorismate metabolism: 3, 3
- Phenylalanine metabolism: 3, 6
- Taurine and hypotaurine metabolism: 3, 2
- Glyoxylate and dicarboxylate metabolism: 3, 3
- Tryptophan metabolism: 3, 2
- D-Glutamine and D-glutamate metabolism: 3, 3
- Butanoate metabolism: 3, 5
- beta-Alanine metabolism: 3, 3
- Inositol phosphate metabolism: 2, 1
- Carbon fixation in photosynthetic organisms: 2, 3
- Aminobenzoate degradation: 2, 4
- Lipoic acid metabolism: 2, 1
- Nitrogen metabolism: 2, 1
- Sulfur metabolism: 2, 3
- Tyrosine metabolism: 2, 1
- D-Alanine metabolism: 2, 2
- aerobic respiration I (cytochrome c): 2, 5
- long-chain fatty acid activation: 2, 3
- Glycerolipid metabolism: 2, 2
- superpathway of fucose and rhamnose degradation: 2, 2
- coenzyme M biosynthesis I: 2, 0
- archaetidylinositol biosynthesis: 2, 0
- methylglyoxal degradation VI: 1, 1
- superpathway of (Kdo)2-lipid A biosynthesis: 1, 1
- D-arabinose degradation II: 1, 1
- 2-deoxy-D-glucose 6-phosphate degradation: 1, 1
- L-lysine biosynthesis I: 1, 1
- superoxide radicals degradation: 1, 1
- rubber biosynthesis: 1, 1
- Glutathione metabolism: 1, 4
- heterolactic fermentation: 1, 1
- vancomycin resistance I: 1, 1
- acetoin degradation: 1, 1
- enterobacterial common antigen biosynthesis: 1, 2
- phenylmercury acetate degradation: 1, 1
- Benzoate degradation: 1, 1
- pyruvate to cytochrome bo oxidase electron transfer: 1, 1
- Carbon fixation pathways in prokaryotes: 1, 2
- Caprolactam degradation: 1, 1
- Styrene degradation: 1, 1
- superpathway of histidine, purine, and pyrimidine biosynthesis: 1, 2
- 9-decynoate biosynthesis: 1, 1
- sedoheptulose bisphosphate bypass: 1, 2
- superpathway of purine nucleotides de novo biosynthesis II: 1, 1
- pentose phosphate pathway (oxidative branch) I: 1, 1
- lactate biosynthesis (archaea): 1, 1
- thiazole biosynthesis II (aerobic bacteria): 1, 1
- pyruvate fermentation to acetate and lactate I: 1, 1
- S-methyl-5'-thioadenosine degradation III: 1, 1
- superpathway of branched chain amino acid biosynthesis: 1, 1
- coenzyme B/coenzyme M regeneration III (coenzyme F420-dependent): 1, 3
- thiamine diphosphate biosynthesis I (E. coli): 1, 1
- molybdenum cofactor biosynthesis: 1, 1
- prenylated FMNH2 biosynthesis: 1, 1
- biotin biosynthesis II: 1, 1
- thiazole biosynthesis I (facultative anaerobic bacteria): 1, 1
- ethylmalonyl-CoA pathway: 1, 2
- methylerythritol phosphate pathway I: 1, 1
- superpathway of menaquinol-8 biosynthesis II: 1, 1
- lipoate biosynthesis and incorporation III (Bacillus): 1, 1
- Entner-Doudoroff pathway III (semi-phosphorylative): 1, 1
- coenzyme M biosynthesis II: 1, 1
- thioredoxin pathway: 1, 1
- glycogen degradation I: 1, 1
- thiazole component of thiamine diphosphate biosynthesis I: 1, 1
- tetrahydromethanopterin biosynthesis: 1, 1
- phosphopantothenate biosynthesis III (archaebacteria): 1, 1
- Lysine degradation: 1, 0
- aminopropanol phosphate biosynthesis II: 1, 0
- L-lysine degradation VII: 1, 0

Biomass reaction GramNegativeBiomass: 0.0332 DNA + 0.6256 Protein + 0.2202 mRNA + 0.00548423 CoM + 0.00548423 5-O-({[(2S)-1-{[(1S)-1-carboxylato-4-{[(1S)-1-carboxylato-4-{[(1S)-1,3-dicarboxylatopropyl]amino}-4-oxobutyl]amino}-4-oxobutyl]amino}-1-oxopropan-2-yl]oxy}phosphinato)-1-deoxy-1-(8-hydroxy-2,4-dioxo-2H-pyrimido[4,5-b]quinolin-3-id-10(4H)-yl)-D-ribitol + 0.00548423 Calomide + 0.00548423 HTP + 0.00548423 Tetrahydrofolate + 0.00548423 Acetyl-CoA + 0.00548423 CoA + 0.00548423 NAD + 0.00548423 NADH + 0.00548423 NADP + 0.00548423 NADPH + 0.00548423 Succinyl-CoA + 0.00548423 methanofuran b + 0.00548423 Putrescine + 0.00548423 Spermidine + 0.00548423 ACP + 0.0106068 2,3-bis-O-geranylgeranyl-sn-glycero-1-phosphoethanolamine + 0.0106068 (2S)-2,3-bis{[(3R,7R,11R)-3,7,11,15-tetramethylhexadecyl]oxy}propyl (1S,2R,3S,4S,5R,6R)-2,3,4,6-tetrahydroxy-5-(phosphonatooxy)cyclohexyl phosphate + 0.0106068 2,3-O-diphytanyl-sn-glycero-1-phospho-myo-inositol + 0.0106068 2,3-O-phytanyl-sn-glycero-1-phosphoethanolamine + 0.0106068 (2S,8S,12E,16E,20E)-2-azaniumyl-13,17,21,25-tetramethyl-5-oxido-8-{[(2E,6E,10E)-3,7,11,15-tetramethylhexadeca-2,6,10,14-tetraen-1-yl]oxy}-4,6,10-trioxa-5-phosphahexacosa-12,16,20,24-tetraen-1-oate 5-oxide + 0.0106068 (2S,8S,13R,17R,21R)-2-azaniumyl-13,17,21,25-tetramethyl-5-oxido-8-{[(3R,7R,11R)-3,7,11,15-tetramethylhexadecyl]oxy}-4,6,10-trioxa-5-phosphahexacosan-1-oate 5-oxide + 0.00432681 UDP-glucose + 0.00432681 UDP-galactose + 0.00432681 UDP-N-acetyl-D-galactosamine + 0.00432681 UDPglucuronate + 40 ATP + 40 H2O => 0.00548423 Dimethylbenzimidazole + 0.00548423 Cobinamide + 39.9945 ADP + 0.00548423 apo-ACP + 39.9945 Phosphate + 40 H+ + Biomass